Lactobacillus plantarum strain SF15C (Tjmoutinho/Lactobacillus): Exchange and demand reactions
Organism: Lactiplantibacillus plantarum
102 reactions.

Boundary reactions, extracellular, both ways: H+; L-methionine R-oxide; Pb; Glycine; L-alanylglycine; ala-L-Thr-L; ala-L-glu-L; Salicin; Cd2+; GLUM; D-Fructose; Glycerol-3-phosphate; H2O; L-Glutamate; Na+; Cu2+; D-Mannitol; Cys-Gly; GLCN; NH3; Fe2+; Maltose; Glycerol; Gly-Met; Phosphate; L-Methionine; Choline sulfate; Zn2+; Choline; ala-L-asp-L; Sucrose; Dulcose; Gly-Phe; D-Serine; L-Serine; Xylose; Ferrichrome; D-Methionine; N-Acetyl-D-glucosamine; Butyro-betaine; Gly-Cys; Ursin; XAN; Gly-Gln; Allantoin; Riboflavin; Sorbitol; D-Alanine; Cytosine; Mg; L-Malate; D-Mannose; Thiamin; L-Lactate; L-Lysine; BET; Gly-Tyr; fe3; Mn2+; Co2+; ARSENOBETAINE; L-Methionine S-oxide; 2-Oxoglutarate; Hg2+; Ala-Leu; gly-asp-L; D-Glucose; Citrate; Succinate; TRHL; D-Ribose; HYXN; crotonobetaine; gly-pro-L; Gly-Leu; BIOT; O2; gly-glu-L; Ala-Gln; Uracil; L-Glutamine; met-L-ala-L; gly-asn-L; K+; Ala-His; CELB; L-Inositol; CO2; Nicotinamide ribonucleotide; PAN; Menaquinone 7; L-Valine; Cl-; Heme; Folate; Sulfate; Ca2+; Lanosterol; Spermidine; ocdca; L-Isoleucine.

Boundary reactions, cytosol, both ways: Biomass.